Fatty Acid Degradation in an organism or community that the file does not name
Subsystem of 1357 (emmaatlls/git_repository_emma), a genome-scale metabolic model of an organism or community that the file does not name. It holds 7 reactions and 9 genes.
The model file names no subsystems; reactions are grouped by the subsystem or pathway that their identifiers have in BiGG, VMH, KEGG or MetaCyc, so a group may be only a fragment of its pathway.

1. Acyl-CoA dehydrogenase (butanoyl-CoA) (ACOAD1), EC 1.3.1.44, 1.3.1.9, 1.3.99.2
   Crotonoyl-CoA + H+ + Nicotinamide adenine dinucleotide - reduced -> Butanoyl-CoA + Nicotinamide adenine dinucleotide  (cytosol)
   Genes: DGOLGJ_00041 or DGOLGJ_03811

2. Acyl-CoA dehydrogenase (hexanoyl-CoA) (ACOAD2), EC 1.3.1.44
   H+ + Trans-Hex-2-enoyl-CoA + Nicotinamide adenine dinucleotide - reduced <-> Hexanoyl-CoA (n-C6:0CoA) + Nicotinamide adenine dinucleotide  (cytosol)
   Genes: DGOLGJ_00041

3. Acyl-CoA dehydrogenase (octanoyl-CoA) (ACOAD3), EC 1.3.99.3
   Nicotinamide adenine dinucleotide + Octanoyl-CoA (n-C8:0CoA) <-> H+ + Nicotinamide adenine dinucleotide - reduced + Trans-Oct-2-enoyl-CoA  (cytosol)
   Genes: DGOLGJ_00041

4. Fatty acid  CoA ligase  tetradecanoate (FACOAL140)
   ATP + Coenzyme A + Tetradecanoate (n-C14:0) -> AMP + Diphosphate + Tetradecanoyl-CoA (n-C14:0CoA)  (cytosol)
   Genes: DGOLGJ_02275 or DGOLGJ_03739 or DGOLGJ_04940 or DGOLGJ_04941

5. Acyl-CoA dehydrogenase (tetradecanoyl-CoA) (ACOAD6), EC 1.3.99.3
   Nicotinamide adenine dinucleotide + Tetradecanoyl-CoA (n-C14:0CoA) <-> H+ + Nicotinamide adenine dinucleotide - reduced + Trans-Tetradec-2-enoyl-CoA  (cytosol)
   Genes: DGOLGJ_00041

6. 3 hydroxyacyl CoA dehydratase  3 hydroxybutanoyl CoA (HBCE)
   (S)-3-Hydroxybutanoyl-CoA <-> (R)-3-Hydroxybutyryl-CoA  (cytosol)
   Genes: DGOLGJ_00231 or DGOLGJ_00340

7. R hydroxy acyl CoA thioesterase  C40 (HBRCH)
   (R)-3-Hydroxybutyryl-CoA + H2O -> (R)-3-Hydroxybutanoate + Coenzyme A + H+  (cytosol)
   Genes: DGOLGJ_02702